# Cysteine and methionine metabolism - Mycoplasmoides gallisepticum R(high)
KEGG pathway mgh00270
Organism: Mycoplasmoides gallisepticum R(high) (Prokaryotes > Bacteria > Mycoplasmatota > Mycoplasmoides)
Genes are placed on KEGG's reference pathway by orthology. The organism may not use every step.
Class: Metabolism > Amino acid metabolism

Reactions
* L-Methionine => S-Adenosyl-L-methionine. Orthophosphate + Diphosphate + S-Adenosyl-L-methionine <=> ATP + L-Methionine + H2O (R00177, EC 2.5.1.6). Catalysed by S-adenosylmethionine synthetase: metK (MGAH_0128).
* 5'-Methylthioadenosine => 5-Methylthio-D-ribose. 5'-Methylthioadenosine + H2O <=> Adenine + 5-Methylthio-D-ribose (R01401, EC 3.2.2.9). Catalysed by adenosylhomocysteine nucleosidase: mtn (MGAH_0051).
* S-Adenosyl-L-homocysteine => S-Ribosyl-L-homocysteine. S-Adenosyl-L-homocysteine + H2O <=> S-Ribosyl-L-homocysteine + Adenine (R00194, EC 3.2.2.9). Catalysed by adenosylhomocysteine nucleosidase: mtn.
* Mercaptopyruvate => 3-Mercaptolactate. 3-Mercaptolactate + NAD+ <=> Mercaptopyruvate + NADH + H+ (R03104, EC 1.1.1.27). Catalysed by L-lactate dehydrogenase: ldh (MGAH_0746).
